heme b biosynthesis V (aerobic) in an organism or community that the file does not name
Subsystem of LF82 (PaulineGHG/aucomana), a genome-scale metabolic model of an organism or community that the file does not name. It holds 3 reactions and 7 genes.

- protoheme + 2 H+ ⇌ protoporphyrin IX + Fe2+ in the cytosol. Ferrochelatase, encoded by LF82_0982.
- 4 H+ + uroporphyrinogen-III → coproporphyrinogen III + 4 CO2 in the cytosol. Uroporphyrinogen decarboxylase, encoded by LF82_0979.
- coproporphyrinogen III + dioxygen + 2 H+ → 2 H2O + 2 CO2 + protoporphyrinogen IX in the cytosol. Coproporphyrinogen:oxygen oxidoreductase(decarboxylating), encoded by (LF82_0984) or (LF82_0980) or (LF82_543 and LF82_604) or (LF82_3195).